Pathway: Nitrogen metabolism - Stenotrophomonas sp. LM091
KEGG pathway slm00910
Organism: Stenotrophomonas sp. LM091 (Prokaryotes > Bacteria > other Gammaproteobacteria > Stenotrophomonas)
Derived from the reference map by orthology, which does not show that the pathway is active here.
Class: Metabolism > Energy metabolism

The biological process of the nitrogen cycle is a complex interplay among different microorganisms catalyzing different reactions, where nitrogen is found in various oxidation states ranging from +5 in nitrate to -3 in ammonia. The core nitrogen cycle involves four reduction pathways and two oxidation pathways. Nitrogen fixation is the process of reducing atmospheric molecular nitrogen to ammonia, a biologically useful reduced form incorporated into amino acids and other vital compounds. The ability of fixing atmospheric nitrogen by the nitrogenase enzyme complex is present in restricted prokaryotes (diazotrophs). The other reduction pathways are assimilatory nitrate reduction and dissimilatory nitrate reduction both for conversion to ammonia, and denitrification. Denitrification is a respiration in which nitrate or nitrite is reduced as a terminal electron acceptor under low oxygen or anoxic conditions, producing gaseous nitrogen compounds (N2, NO and N2O) to the atmosphere. The two oxidation pathways are nitrification and anaerobic ammonium oxidation (anammox). Nitrification is the oxidation of ammonia (NH3) with oxygen into nitrite followed by the oxidation of nitrite into nitrate. The first step is performed by ammonia-oxidizing microorganisms (e.g., Nitrosomonas and Nitrosococcus) and the second step by nitrite-oxidizing microorganisms (e.g., Nitrobacter). Anammox is a biochemical process of oxidizing ammonium (NH4+) into dinitrogen gas (N2) using nitrite as an electron acceptor. It occurs in the anammoxosome, a membrane bound compartment inside the cytoplasm, of anammox bacteria (e.g., Planctomycetes).

Reactions:
  Ammonia => L-Glutamine. ATP + L-Glutamate + Ammonia <=> ADP + Orthophosphate + L-Glutamine (R00253, EC 6.3.1.2). Catalysed by glutamine synthetase: BIZ42_10130, BIZ42_15820.
  L-Glutamate <=> Ammonia. L-Glutamate + NAD+ + H2O <=> 2-Oxoglutarate + Ammonia + NADH + H+ (R00243, EC 1.4.1.2). Catalysed by glutamate dehydrogenase: BIZ42_02630.
  L-Glutamate <=> Ammonia. L-Glutamate + NADP+ + H2O <=> 2-Oxoglutarate + Ammonia + NADPH + H+ (R00248, EC 1.4.1.13, 1.4.1.4). Catalysed by glutamate dehydrogenase (NADP+): BIZ42_06150; glutamate synthase (NADPH) large chain: BIZ42_09935; glutamate synthase (NADPH) small chain: BIZ42_09930.
  L-Glutamine => L-Glutamate. 2 L-Glutamate + NADP+ <=> L-Glutamine + 2-Oxoglutarate + NADPH + H+ (R00114, EC 1.4.1.13). Catalysed by glutamate synthase (NADPH) large chain: BIZ42_09935; glutamate synthase (NADPH) small chain: BIZ42_09930.
  CO2 => HCO3-. HCO3- + H+ <=> CO2 + H2O (R10092, EC 4.2.1.1). Catalysed by carbonic anhydrase: BIZ42_02585.
  2-Nitropropane => Nitrite. Ethylnitronate + Oxygen + Reduced FMN <=> Acetaldehyde + Nitrite + FMN + H2O (R00025, EC 1.13.12.16). Catalysed by nitronate monooxygenase: BIZ42_14935.
